AGORA 1.03 Clostridium botulinum A str. ATCC 19397: Exchange/demand reaction
Organism: Clostridium botulinum A str. ATCC 19397
176 reactions and 118 genes.

reaction | equation | compartment | EC | gene rule | PMID
DM_atp_c_: Demand for ATP, Cytosolic | ATP + Water → ADP + proton + hydrogenphosphate | cytosol | - | ((g.1488.peg.2120 or g.1488.peg.364)) or ((g.1488.peg.3430)) | -
dreplication: DNA replication | → DNA replication | cytosol | - | (g.1488.peg.2532 or g.1488.peg.2068) and (g.1488.peg.2186) and (g.1488.peg.2617 or g.1488.peg.3175 or g.1488.peg.363 or g.1488.peg.133) and (g.1488.peg.3522) and (g.1488.peg.3067) and (g.1488.peg.2312) and (g.1488.peg.2543) and (g.1488.peg.3273) and (g.1488.peg.1278) and (g.1488.peg.1032) and (g.1488.peg.1263) and (g.1488.peg.1054 or g.1488.peg.2803) and (g.1488.peg.759) and (g.1488.peg.2052) and (g.1488.peg.2412) and (g.1488.peg.2643) and (g.1488.peg.1627) and (g.1488.peg.1693) and (g.1488.peg.140) | -
pbiosynthesis: Protein biosynthesis | → Protein biosynthesis | cytosol | - | (g.1488.peg.2624) and (g.1488.peg.2915 or g.1488.peg.937) and (g.1488.peg.2427) and (g.1488.peg.2703) and (g.1488.peg.2511) and (g.1488.peg.2574) and (g.1488.peg.2181) and (g.1488.peg.2795) and (g.1488.peg.2478) and (g.1488.peg.2297) and (g.1488.peg.2799) and (g.1488.peg.2848) and (g.1488.peg.1040) and (g.1488.peg.1543) and (g.1488.peg.2642) and (g.1488.peg.2117) and (g.1488.peg.1856) and (g.1488.peg.1786) and (g.1488.peg.2359) and (g.1488.peg.2725) and (g.1488.peg.2138) and (g.1488.peg.2445) and (g.1488.peg.2865) and (g.1488.peg.2424) and (g.1488.peg.2558) and (g.1488.peg.434) and (g.1488.peg.2262) and (g.1488.peg.2283) and (g.1488.peg.2514 or g.1488.peg.2734) and (g.1488.peg.2861) and (g.1488.peg.886) and (g.1488.peg.2768) and (g.1488.peg.2555) and (g.1488.peg.2735) and (g.1488.peg.1967) and (g.1488.peg.2026) and (g.1488.peg.2936) and (g.1488.peg.2849) and (g.1488.peg.2121) and (g.1488.peg.962 or g.1488.peg.3525) and (g.1488.peg.2814) and (g.1488.peg.2714) and (g.1488.peg.2455) and (g.1488.peg.1126) and (g.1488.peg.173) and (g.1488.peg.2653) and (g.1488.peg.2043 or g.1488.peg.3200) and (g.1488.peg.2977) and (g.1488.peg.2582) and (g.1488.peg.2462) and (g.1488.peg.2321) and (g.1488.peg.1332) and (g.1488.peg.2372) and (g.1488.peg.2004) and (g.1488.peg.3351) and (g.1488.peg.1402) and (g.1488.peg.2282) and (g.1488.peg.3150) and (g.1488.peg.2393) and (g.1488.peg.2809) and (g.1488.peg.2940) and (g.1488.peg.2336) and (g.1488.peg.2388) and (g.1488.peg.2899) and (g.1488.peg.2766) and (g.1488.peg.2346) and (g.1488.peg.2188) and (g.1488.peg.3014) and (g.1488.peg.2580) and (g.1488.peg.2122) and (g.1488.peg.2400) and (g.1488.peg.16) and (g.1488.peg.2353) and (g.1488.peg.2573) | -
rtranscription: RNA transcription | → RNA transcription | cytosol | - | (g.1488.peg.1368 or g.1488.peg.2749) and (g.1488.peg.3425 or g.1488.peg.2452) and (g.1488.peg.2819) and (g.1488.peg.42) and (g.1488.peg.2621) and (g.1488.peg.2456) and (g.1488.peg.1652) and (g.1488.peg.1069) and (g.1488.peg.1303) and (g.1488.peg.1281) and (g.1488.peg.2569) | -
Boundary reactions, cytosol, leaves the system: 5-deoxyribose; 5-Methylthio-D-ribose; glycolaldehyde; 5-Deoxyadenosine; L-homocysteine.
Boundary reactions, cytosol, both ways: 4,5-dihydroxy-2,3-pentanedione; Produced biomass; Peptidoglycan polymer (n-1 subunits); Reduced glutathione.
Boundary reactions, extracellular space, both ways: 1,2-Diacyl-sn-glycerol (dioctadecanoyl, n-C18:0); 1,5-Diaminopentane; meso-2,6-Diaminoheptanedioate; 2-Dehydro-3-deoxy-D-gluconate; 4-Aminobenzoate; 4-hydroxyphenylacetate; L-cysteate(1-); acetate; acetaldehyde; N-acetyl-D-glucosamine; Adenosine; Adenosylcobalamin; L-alanine; L-alanyl-L-aspartate; L-alanyl-L-glutamine; L-alanyl-L-glutamate; L-alanylglycine; L-alanyl-L-histidine; L-alanyl-L-leucine; L-alanyl-L-threonine; Allantoin; AMP; L-arabinose; Arbutin; L-argininium(1+); Arsenobetaine; L-asparagine; arsenite; arsenate; L-aspartate(1-); Biotin; butanol; butyrate; butanesulfonate; calcium(2+); Cob(I)alamin; Cob(II)alamin; Cadmium; cellobiose; L-cysteinylglycine; Choline; Citrate; Chloride; carbon dioxide; Co2+; chromate; cytosine; Cu2+; L-cysteine; Cytidine; 2-deoxyadenosine; Deoxycytidine; Deoxyguanosine; Deoxyinosine; 2-deoxy-D-ribose; Deoxyuridine; ethanesulfonate; ethanol; Fe2+; Fe3+; Formate; D-Fructose; galactitol; D-Glucosamine; glycolaldehyde; D-glucose; L-glutamine; L-glutamate(1-); Glycine; Glycyl-L-asparagine; Glycyl-L-aspartate; glycine betaine; Glycerol; Glycerol 3-phosphate; Gly-Cys; Glycyl-L-glutamine; Glycyl-L-glutamate; Glycylleucine; Glycyl-L-methionine; Glycylphenylalanine; Glycylproline; Glycyl-L-tyrosine; Guanine; proton; Hydrogen; Water; hexanesulfonate; Hg2+; L-histidine; Hypoxanthine; L-isoleucine; Indole; Indolepropionate; Inosine; Isethionic acid; Isobutyrate, 2-Methylpropanoate; Isocaproate; Isovalerate, 3-Methylbutanoate; potassium; (R)-lactate; (S)-lactate; L-leucine; L-lysinium(1+); Maltose; Maltohexaose; maltotriose; D-Mannose; D-Methionine; L-methionine; L-methionyl-L-alanine; L-methionine-R-sulfoxide; L-Methionine Sulfoxide; magnesium; Mn2+; D-Mannitol; 3-(n-Morpholino)Propanesulfonic Acid; Menaquinone 7; methanesulfonate; Sodium; Nicotinate; Ammonium; Nitrate; O2; Ornithine; Lead; L-phenylalanine; keto-phenylpyruvate; hydrogenphosphate; propionate; Phenylpropanoate; L-proline; Putrescine; Pyridoxamine; Pyridoxal; Pyridoxine; (R)-3-(4-Hydroxyphenyl)propionate; D-ribose; Riboflavin; Salicin; D-glucitol; L-serine; Siroheme; sulfate; Spermidine; Succinate; Sucrose; sulfoacetate; Taurine; Thiamin; L-threonine.
Boundary reactions, extracellular space, both ways: Thymidine; trimethylamine; Trehalose; L-tryptophan; tryptaminium; tyraminium; L-tyrosine; uracil; Uridine; L-valine; Xanthine; aldehydo-D-xylose; Zinc.